D-Amino acid metabolism - Elizabethkingia anophelis FMS-007
KEGG pathway emn00470
Organism: Elizabethkingia anophelis FMS-007 (Prokaryotes > Bacteria > Bacteroidota > Elizabethkingia)
Genes are placed on KEGG's reference pathway by orthology. The organism may not use every step.
Class: Metabolism > Metabolism of other amino acids

[Hydroxyproline degradation, trans-4-hydroxy-L-proline => 2-oxoglutarate (module M00948, partly present)]
1. Hydroxyproline <=> cis-4-Hydroxy-D-proline (R03296, EC 5.1.1.8). Catalysed by 4-hydroxyproline epimerase: M876_08005.
2. cis-4-Hydroxy-D-proline => 1-Pyrroline-4-hydroxy-2-carboxylate. Reaction R11428. No gene is listed for this step.
3. 1-Pyrroline-4-hydroxy-2-carboxylate => 2,5-Dioxopentanoate. 1-Pyrroline-4-hydroxy-2-carboxylate + H2O <=> 2,5-Dioxopentanoate + Ammonia (R02280, EC 3.5.4.22). Catalysed by 1-pyrroline-4-hydroxy-2-carboxylate deaminase: M876_08020.
4. 2,5-Dioxopentanoate => 2-Oxoglutarate. 2,5-Dioxopentanoate + NADP+ + H2O <=> 2-Oxoglutarate + NADPH + H+ (R00264, EC 1.2.1.26). Catalysed by 2,5-dioxopentanoate dehydrogenase: M876_08015.

[Further reactions]
- L-Alanine <=> D-Alanine (R00401, EC 5.1.1.1). Catalysed by Alr-MurF fusion protein: M876_17235.
- D-Alanine => D-Alanyl-D-alanine. ATP + 2 D-Alanine <=> ADP + Orthophosphate + D-Alanyl-D-alanine (R01150, EC 6.3.2.4). Catalysed by D-alanine-D-alanine ligase: M876_14120.
- L-Aspartate <=> D-Aspartate (R00491, EC 5.1.1.13). Catalysed by aspartate racemase: M876_02020.
- D-Glutamine => D-Glutamate. D-Glutamine + H2O <=> D-Glutamate + Ammonia (R01579, EC 3.5.1.2). Catalysed by glutaminase: M876_03650.
- D-Glutamate => UDP-N-acetylmuramoyl-L-alanyl-D-glutamate. ATP + UDP-N-acetylmuramoyl-L-alanine + D-Glutamate <=> ADP + Orthophosphate + UDP-N-acetylmuramoyl-L-alanyl-D-glutamate (R02783, EC 6.3.2.9). Catalysed by UDP-N-acetylmuramoylalanine--D-glutamate ligase: M876_17645.
- L-Glutamate <=> D-Glutamate (R00260, EC 5.1.1.3). Catalysed by glutamate racemase: M876_14095.
- D-Phenylalanine => Phenylpyruvate. D-Phenylalanine + H2O + Quinone <=> Phenylpyruvate + Ammonia + Hydroquinone (R01374, EC 1.4.5.1). Catalysed by D-amino-acid dehydrogenase: M876_08000.
- LL-2,6-Diaminoheptanedioate <=> meso-2,6-Diaminoheptanedioate (R02735, EC 5.1.1.7). Catalysed by diaminopimelate epimerase: M876_10245.
- meso-2,6-Diaminoheptanedioate => L-Lysine. meso-2,6-Diaminoheptanedioate <=> L-Lysine + CO2 (R00451, EC 4.1.1.20). Catalysed by diaminopimelate decarboxylase: M876_17805.
